Path2Models BMID000000141726: Fructose and mannose metabolism
Organism: Bacteroides thetaiotaomicron (strain ATCC 29148 / DSM 2079 / NCTC 10582 / E50 / VPI-5482)
25 reactions and 52 genes.
The model assigns no subsystems; reactions are grouped by the KEGG pathway of their KEGG reaction, so a group may be only a fragment of its pathway. Arrows are two-way because the pipeline did not curate directions.

- D-fructofuranose 1,6-bisphosphate(4-) <-> D-glyceraldehyde 3-phosphate + glycerone phosphate in the intracellular. D-fructose-1,6-bisphosphate D-glyceraldehyde-3-phosphate-lyase (glycerone-phosphate-forming) (EC 4.1.2.13), encoded by BT_1106 or BT_1659 or BT_1691 or MetaCyc_GJXV_1125_MONOMER or MetaCyc_GJXV_1691_MONOMER or MetaCyc_GJXV_1724_MONOMER.
- glycerone phosphate <-> D-glyceraldehyde 3-phosphate in the intracellular. D-glyceraldehyde-3-phosphate aldose-ketose-isomerase (EC 5.3.1.1), encoded by BT_3929 or MetaCyc_GJXV_4005_MONOMER.
- D-glyceraldehyde + glycerone phosphate <-> D-fructofuranose 1-phosphate(2-) in the intracellular. D-Fructose 1-phosphate D-glyceraldehyde-3-phosphate-lyase (EC 4.1.2.13), encoded by BT_1106 or BT_1659 or BT_1691 or MetaCyc_GJXV_1125_MONOMER or MetaCyc_GJXV_1691_MONOMER or MetaCyc_GJXV_1724_MONOMER.
- (S)-lactaldehyde + glycerone phosphate <-> L-rhamnulose 1-phosphate(2-) in the intracellular. L-Rhamnulose-1-phosphate lactaldehyde-lyase (EC 4.1.2.19), encoded by BT_3766 or MetaCyc_GJXV_3834_MONOMER.
- H(+) + L-rhamnulose 1-phosphate(2-) + ADP <-> L-rhamnulose + ATP in the intracellular. ATP:L-rhamnulose 1-phosphotransferase (EC 2.7.1.5), encoded by BT_3763 or MetaCyc_GJXV_3832_MONOMER.
- L-rhamnulose <-> L-rhamnopyranose in the intracellular. L-Rhamnose ketol-isomerase (EC 5.3.1.14), encoded by BT_3764 or MetaCyc_GJXV_3832_MONOMER.
- L-rhamnofuranose <-> L-rhamnopyranose in the intracellular. R02438, no gene assigned.
- (S)-lactaldehyde + glycerone phosphate <-> L-fuculose 1-phosphate(2-) in the intracellular. L-Fuculose-1-phosphate lactaldehyde-lyase (EC 4.1.2.17), encoded by MetaCyc_GJXV_1296_MONOMER.
- H(+) + L-fuculose 1-phosphate(2-) + ADP <-> L-fuculose + ATP in the intracellular. ATP:L-fuculose 1-phosphotransferase (EC 2.7.1.51), encoded by BT_1275 or MetaCyc_GJXV_1297_MONOMER.
- L-fuculose <-> L-fucose in the intracellular. L-fucose aldose-ketose-isomerase (EC 5.3.1.25, 5.3.1.3), encoded by BT_1273 or MetaCyc_GJXV_1295_MONOMER.
- H(+) + beta-L-fucose 1-phosphate(2-) + ADP <-> ATP + L-fucose in the intracellular. ATP:6-deoxy-L-galactose 1-phosphotransferase (EC 2.7.1.52), encoded by MetaCyc_GJXV_2168_MONOMER.
- H(+) + D-fructofuranose 1,6-bisphosphate(4-) + ADP <-> ATP + beta-D-fructofuranose 6-phosphate(2-) in the intracellular. ATP:D-fructose-6-phosphate 1-phosphotransferase (EC 2.7.1.11), encoded by BT_1102 or BT_2062 or BT_3356 or BT_1228 or MetaCyc_GJXV_1121_MONOMER or MetaCyc_GJXV_2102_MONOMER or MetaCyc_GJXV_3421_MONOMER.
- H2O + D-fructofuranose 1,6-bisphosphate(4-) <-> beta-D-fructofuranose 6-phosphate(2-) + phosphate in the intracellular. D-Fructose-1,6-bisphosphate 1-phosphohydrolase (EC 3.1.3.11), encoded by BT_1228 or BT_1102 or BT_2062 or BT_3356 or MetaCyc_GJXV_1248_MONOMER.
- H(+) + ADP + beta-D-fructofuranose 6-phosphate(2-) <-> beta-D-fructofuranose + ATP in the intracellular. ATP:D-fructose 6-phosphotransferase (EC 2.7.1.1, 2.7.1.4), encoded by BT_2430 or BT_1757 or BT_3305.
- alpha-D-glucose <-> beta-D-fructofuranose in the intracellular. alpha-D-Glucose aldose-ketose-isomerase (EC 5.3.1.5), encoded by BT_0793.
- beta-D-fructofuranose 6-phosphate(2-) <-> D-mannopyranose 6-phosphate(2-) in the intracellular. D-mannose-6-phosphate aldose-ketose-isomerase (EC 5.3.1.8), encoded by BT_0373 or MetaCyc_GJXV_374_MONOMER.
- H(+) + D-mannopyranose 6-phosphate(2-) + ADP <-> D-mannopyranose + ATP in the intracellular. ATP:D-mannose 6-phosphotransferase (EC 2.7.1.1, 2.7.1.7), encoded by BT_2430.
- 2 H(+) + D-mannopyranose 6-phosphate(2-) + Protein histidine <-> D-mannopyranose + Protein N(pi)-phospho-L-histidine in the intracellular. Protein-N(pai)-phosphohistidine:sugar N(pai)-phosphotransferase (EC 2.7.1.69), encoded by BT_2430.
- alpha-D-mannose 1-phosphate(2-) <-> D-mannopyranose 6-phosphate(2-) in the intracellular. D-mannose 6-phosphate 1,6-phosphomutase (EC 5.4.2.8), encoded by BT_1548 or BT_3950 or MetaCyc_GJXV_1577_MONOMER or MetaCyc_GJXV_4026_MONOMER.
- H(+) + D-fructofuranose 1,6-bisphosphate(4-) + phosphate <-> diphosphate(3-) + beta-D-fructofuranose 6-phosphate(2-) in the intracellular. diphosphate:D-fructose-6-phosphate 1-phosphotransferase (EC 2.7.1.90), encoded by BT_0307 or BT_1102 or BT_1228 or BT_2062 or BT_3356 or MetaCyc_GJXV_308_MONOMER.
- H(+) + GTP + alpha-D-mannose 1-phosphate(2-) <-> diphosphate(3-) + GDP-alpha-D-mannose in the intracellular. GTP:alpha-D-mannose-1-phosphate guanylyltransferase (EC 2.7.7.13), encoded by BT_0558 or BT_1633 or BT_2781 or MetaCyc_GJXV_560_MONOMER or MetaCyc_GJXV_1665_MONOMER or MetaCyc_GJXV_2841_MONOMER.
- H2O + GDP-4-dehydro-6-deoxy-alpha-D-mannose(2-) <-> GDP-alpha-D-mannose in the intracellular. GDP-mannose 4,6-hydro-lyase (GDP-4-dehydro-6-deoxy-D-mannose-forming) (EC 4.2.1.47), encoded by BT_1224 or MetaCyc_GJXV_1244_MONOMER.
- H(+) + GDP-alpha-D-mannose + phosphate <-> H(+) + GDP(2-) + alpha-D-mannose 1-phosphate(2-) in the intracellular. GDP:D-mannose-1-phosphate guanylyltransferase (EC 2.7.7.22), encoded by BT_0558 or BT_1633 or BT_2781 or MetaCyc_GJXV_560_MONOMER or MetaCyc_GJXV_1665_MONOMER or MetaCyc_GJXV_2841_MONOMER.
- H(+) + GDP-4-dehydro-6-deoxy-alpha-D-mannose(2-) + NADPH <-> GDP-beta-L-fucose(2-) + NADP(+) in the intracellular. GDP-L-fucose:NADP+ 4-oxidoreductase (3,5-epimerizing) (EC 1.1.1.271), encoded by BT_1225 or MetaCyc_GJXV_1245_MONOMER.
- H(+) + NADPH + L-sorbose 1-phosphate <-> D-glucitol 6-phosphate + NADP(+) in the intracellular. R03234 (EC 1.1.1.-), encoded by BT_0602 or BT_3617 or BT_4512.